Path2Models BMID000000140920: Carbon fixation pathways in prokaryotes
Organism: Rahnella aquatilis (strain ATCC 33071 / DSM 4594 / JCM 1683 / NBRC 105701 / NCIMB 13365 / CIP 78.65)
26 reactions and 59 genes.
The model assigns no subsystems; reactions are grouped by the KEGG pathway of their KEGG reaction, so a group may be only a fragment of its pathway. Arrows are two-way because the pipeline did not curate directions.

1. Succinate:CoA ligase (ADP-forming) (MNXR4958_i), EC 6.2.1.4, 6.2.1.5
   ADP + phosphate + succinyl-CoA(5-) <=> CoA + succinate(2-) + ATP  (intracellular)
   Genes: Rahaq2_3177 or Rahaq2_3178
   KEGG R00405

2. Succinate:(acceptor) oxidoreductase (MNXR55430_i), EC 1.3.5.1, 1.3.99.1
   H(+) + succinate(2-) + FAD <=> H(+) + FADH2 + fumarate(2-)  (intracellular)
   Genes: Rahaq2_0437 or Rahaq2_0438 or Rahaq2_0439 or Rahaq2_0440 or Rahaq2_2415 or Rahaq2_3181 or Rahaq2_3182 or Rahaq2_3183 or Rahaq2_3184 or Rahaq2_4906
   KEGG R00408

3. (S)-malate hydro-lyase (fumarate-forming) (MNXR2338_i), EC 4.2.1.2
   H2O + fumarate(2-) <=> (S)-malate  (intracellular)
   Genes: Rahaq2_2324 or Rahaq2_4904
   KEGG R01082

4. (S)-malate:NAD+ oxidoreductase (MNXR3464_i), EC 1.1.1.299, 1.1.1.37, 1.1.1.38
   H(+) + NADH(2-) + oxaloacetate <=> NAD(+) + (S)-malate  (intracellular)
   Genes: Rahaq2_0492
   KEGG R00342

5. succinyl-CoA:malate CoA-transferase (MNXR14596_i), EC 2.8.3.-
   succinyl-CoA(5-) + (S)-malate <=> (S)-malyl-CoA + succinate(2-)  (intracellular)
   Genes: Rahaq2_3177 or Rahaq2_3178
   KEGG R00406

6. (S)-3-Hydroxybutanoyl-CoA:NAD+ oxidoreductase (MNXR2899_i), EC 1.1.1.157, 1.1.1.211, 1.1.1.35
   H(+) + NADH(2-) + acetoacetyl-CoA(4-) <=> (S)-3-hydroxybutanoyl-CoA(4-) + NAD(+)  (intracellular)
   Genes: Rahaq2_1281 or Rahaq2_4267 or Rahaq2_2101
   KEGG R01975

7. (S)-3-Hydroxybutanoyl-CoA hydro-lyase (MNXR1863_i), EC 4.2.1.-, 4.2.1.116, 4.2.1.17, 4.2.1.55
   H2O + crotonoyl-CoA(4-) <=> (S)-3-hydroxybutanoyl-CoA(4-)  (intracellular)
   Genes: Rahaq2_1281 or Rahaq2_2102 or Rahaq2_4267
   KEGG R03026

8. 5-methyltetrahydrofolate:NAD+ oxidoreductase (MNXR3644_i), EC 1.5.1.20
   H(+) + NADH(2-) + (6R)-5,10-methylenetetrahydrofolate <=> 5-methyltetrahydrofolate(2-) + NAD(+)  (intracellular)
   Genes: Rahaq2_4421
   KEGG R07168

9. isocitrate hydro-lyase (cis-aconitate-forming) (MNXR30609_i), EC 4.2.1.3
   H2O + cis-aconitate(3-) <=> isocitrate(3-)  (intracellular)
   Genes: Rahaq2_2074 or Rahaq2_3786
   KEGG R01900

10. Isocitrate:NADP+ oxidoreductase (decarboxylating) (MNXR31729_i), EC 1.1.1.42
   CO(2) + 2-oxoglutarate + NADPH <=> NADP(+) + isocitrate(3-)  (intracellular)
   Genes: Rahaq2_2944
   KEGG R00267

11. 3-hydroxypropionate:NADP+ oxidoreductase (MNXR8993_i), EC 1.1.1.-, 1.1.1.298
   H(+) + 3-oxopropanoate + NADPH <=> NADP(+) + 3-hydroxypropanoate  (intracellular)
   Genes: Rahaq2_2300
   KEGG R09289

12. 5,10-methylenetetrahydrofolate:NADP+ oxidoreductase (MNXR3642_i), EC 1.5.1.5
   (6R)-5,10-methylenetetrahydrofolate + NADP(+) <=> (6R)-5,10-methenyltetrahydrofolate + NADPH  (intracellular)
   Genes: Rahaq2_3281
   KEGG R01220

13. 5,10-Methenyltetrahydrofolate 5-hydrolase (decyclizing) (MNXR3641_i), EC 3.5.4.9, 6.3.4.3
   H2O + (6R)-5,10-methenyltetrahydrofolate <=> H(+) + 10-formyltetrahydrofolate(2-)  (intracellular)
   Genes: Rahaq2_3281
   KEGG R01655

14. Formate:tetrahydrofolate ligase (ADP-forming) (MNXR2319_i), EC 3.5.4.9, 6.3.4.3
   ATP + formate + (6S)-5,6,7,8-tetrahydrofolate <=> 10-formyltetrahydrofolate(2-) + ADP + phosphate  (intracellular)
   Genes: Rahaq2_2915 or Rahaq2_3350 or Rahaq2_4225
   KEGG R00943

15. formate:NADP+ oxidoreductase (MNXR6148_i), EC 1.2.1.2, 1.2.1.43
   formate + NADP(+) <=> CO(2) + NADPH  (intracellular)
   Genes: Rahaq2_0050 or Rahaq2_0051 or Rahaq2_0052 or Rahaq2_1226 or Rahaq2_5071
   KEGG R00134

16. phosphate:oxaloacetate carboxy-lyase (adding phosphate;phosphoenolpyruvate-forming) (MNXR4381_i), EC 4.1.1.31
   H(+) + oxaloacetate + phosphate <=> CO(2) + H2O + phosphoenolpyruvate  (intracellular)
   Genes: Rahaq2_4420 or Rahaq2_0276
   KEGG R00345

17. pyruvate:ferredoxin 2-oxidoreductase (CoA-acetylating) (MNXR56605_i), EC 1.2.7.-, 1.2.7.1
   H(+) + CO(2) + reduced ferredoxin + acetyl-CoA(4-) <=> CoA + oxidized ferredoxin + pyruvate  (intracellular)
   Genes: Rahaq2_1558 or Rahaq2_2085 or Rahaq2_3799 or Rahaq2_3800 or Rahaq2_3801 or Rahaq2_4289 or Rahaq2_2237 or Rahaq2_5091
   KEGG R01196

18. 2-oxoglutarate:ferredoxin oxidoreductase (decarboxylating) (MNXR3972_i), EC 1.2.7.3
   2 H(+) + CO(2) + 2 reduced ferredoxin + succinyl-CoA(5-) <=> CoA + 2 oxidized ferredoxin + 2-oxoglutarate  (intracellular)
   Genes: Rahaq2_3179 or Rahaq2_3180 or Rahaq2_3799
   KEGG R01197

19. ATP:pyruvate,water phosphotransferase (MNXR4414_i), EC 2.7.9.2
   H2O + pyruvate + ATP <=> 2 H(+) + AMP + phosphoenolpyruvate + phosphate  (intracellular)
   Genes: Rahaq2_2836 or Rahaq2_2141 or Rahaq2_2822
   KEGG R00199

20. citrate hydro-lyase (cis-aconitate-forming) (MNXR443_i), EC 4.2.1.3, 4.2.1.4
   H2O + cis-aconitate(3-) <=> citrate  (intracellular)
   Genes: Rahaq2_2074 or Rahaq2_3786
   KEGG R01325

21. acetyl-CoA:oxaloacetate C-acetyltransferase [(pro-S)-carboxymethyl-forming, ADP-phosphorylating] (MNXR389_i), EC 2.3.3.8, 4.1.3.6
   CoA + citrate + ATP <=> acetyl-CoA(4-) + oxaloacetate + ADP + phosphate  (intracellular)
   Genes: Rahaq2_3185 or Rahaq2_1661 or Rahaq2_1662 or Rahaq2_1663
   KEGG R00352

22. Acetate:CoA ligase (AMP-forming) (MNXR453_i), EC 6.2.1.1
   diphosphate(3-) + AMP + acetyl-CoA(4-) <=> CoA + acetate + ATP  (intracellular)
   Genes: Rahaq2_0411
   KEGG R00235

23. ATP:acetate phosphotransferase (MNXR390_i), EC 2.7.2.1, 2.7.2.15
   acetyl phosphate(2-) + ADP <=> acetate + ATP  (intracellular)
   Genes: Rahaq2_1326
   KEGG R00315

24. acetyl-CoA:phosphate acetyltransferase (MNXR4502_i), EC 2.3.1.8
   CoA + acetyl phosphate(2-) <=> acetyl-CoA(4-) + phosphate  (intracellular)
   Genes: Rahaq2_1325
   KEGG R00230

25. Acetyl-CoA:carbon-dioxide ligase (ADP-forming) (MNXR358_i), EC 6.4.1.2
   H(+) + malonyl-CoA(5-) + ADP + phosphate <=> acetyl-CoA(4-) + ATP + bicarbonate  (intracellular)
   Genes: Rahaq2_0942 or Rahaq2_1304 or Rahaq2_4122 or Rahaq2_4123
   KEGG R00742

26. 3-Hydroxypropionyl-CoA hydro-lyase (MNXR4458_i), EC 4.2.1.116, 4.2.1.17
   H2O + acryloyl-CoA(4-) <=> 3-hydroxypropanoyl-CoA(4-)  (intracellular)
   Genes: Rahaq2_1281 or Rahaq2_2102 or Rahaq2_4267
   KEGG R03045

Genes: Rahaq2_0411, Rahaq2_3177, Rahaq2_3178, Rahaq2_2324, Rahaq2_4904, Rahaq2_2074, Rahaq2_3786, Rahaq2_0492, Rahaq2_1281, Rahaq2_4267, Rahaq2_2101, Rahaq2_2102, Rahaq2_2300, Rahaq2_1325, Rahaq2_1326, Rahaq2_2944, Rahaq2_4420, Rahaq2_0276, Rahaq2_2836, Rahaq2_2141, Rahaq2_2822, Rahaq2_0942, Rahaq2_1304, Rahaq2_4122, Rahaq2_4123, Rahaq2_0437, Rahaq2_0438, Rahaq2_0439, Rahaq2_0440, Rahaq2_2415, Rahaq2_3181, Rahaq2_3182, Rahaq2_3183, Rahaq2_3184, Rahaq2_4906, Rahaq2_4421, Rahaq2_3281, Rahaq2_2915, Rahaq2_3350, Rahaq2_4225, Rahaq2_1558, Rahaq2_2085, Rahaq2_3799, Rahaq2_3800, Rahaq2_3801, Rahaq2_4289, Rahaq2_2237, Rahaq2_5091, Rahaq2_3185, Rahaq2_1661, Rahaq2_1662, Rahaq2_1663, Rahaq2_3179, Rahaq2_3180, Rahaq2_0050, Rahaq2_0051, Rahaq2_0052, Rahaq2_1226, Rahaq2_5071